AGORA2 Escherichia coli DEC6E: Nucleotide salvage pathway
Organism: Escherichia coli DEC6E
4 reactions and 6 genes.

- Adenine + 5-Phospho-alpha-D-ribose 1-diphosphate → AMP + Diphosphate in the cytosol. Adenine Phosphoribosyltransferase (EC 2.4.2.7, 2.4.2.8), encoded by BB92_RS20770 or WP_000127356.1.
- Guanine + 5-Phospho-alpha-D-ribose 1-diphosphate → GMP + Diphosphate in the cytosol. Guanine Phosphoribosyltransferase (EC 2.4.2.22, 2.4.2.7, 2.4.2.8), encoded by BB92_RS22415 or BB92_RS21650.
- Hypoxanthine + 5-Phospho-alpha-D-ribose 1-diphosphate → IMP + Diphosphate in the cytosol. Hypoxanthine Phosphoribosyltransferase (Hypoxanthine) (EC 2.4.2.8), encoded by BB92_RS22415.
- 5-Phospho-alpha-D-ribose 1-diphosphate + uracil → Diphosphate + UMP in the cytosol. uracil phosphoribosyltransferase (EC 2.4.2.9), encoded by (WP_001295473.1 or BB92_RS09915) and unknown gene.